modelPP_EST (edkerk/pcSecYeastSpecies): Reactions with no subsystem (part 72 of 129)
Organism: Komagataella phaffii GS115
18090 reactions and 849 genes.

reaction | equation | compartment | EC | gene rule | PMID
PAS_chr2-2_0330_ERNG_FLI_NG_sec_Cwh41p_complex: PAS_chr2-2_0330_ERNG_FLI_NG_Cwh41p_complex ER Glycan trimming I | H2O + PAS_chr2-2_0330_G3M9 → D-Glucose + PAS_chr2-2_0330_G2M9 | endoplasmic reticulum | - | - | -
PAS_chr2-2_0330_ERNG_FLII_NG_sec_Rot2p_complex: PAS_chr2-2_0330_ERNG_FLII_NG_Rot2p_complex ER Glycan trimming II | H2O + PAS_chr2-2_0330_G2M9 → D-Glucose + PAS_chr2-2_0330_G1M9 | endoplasmic reticulum | - | - | -
PAS_chr2-2_0330_ERNG_FLIII_NG_sec_Rot2p_complex: PAS_chr2-2_0330_ERNG_FLIII_NG_Rot2p_complex ER Glycan trimming III | H2O + PAS_chr2-2_0330_G1M9 → D-Glucose + PAS_chr2-2_0330_M9 | endoplasmic reticulum | - | - | -
PAS_chr2-2_0330_ERNG_FLIV_NG_sec_Mns1p_complex: PAS_chr2-2_0330_ERNG_FLIV_NG_Mns1p_complex ER demanosylation I | H2O + PAS_chr2-2_0330_M9 → D-Mannose + PAS_chr2-2_0330_M8 | endoplasmic reticulum | - | - | -
PAS_chr2-2_0330_COPII_TransM_ERGL1B_sec_Sec12p_Sar1p_Sec23p_Sec24p_Bet1p_Bos1p_complex: PAS_chr2-2_0330_M8_COPII_TransM_ERGL1B_sec_Sec12p_Sar1p_Sec23p_Sec24p_Bet1p_Bos1p_complex Pre budding complex forming for soluble proteins | H2O + GTP + PAS_chr2-2_0330_M8 → Phosphate + H+ + GDP + PAS_chr2-2_0330_M8_COP_coated | endoplasmic reticulum | - | - | -
PAS_chr2-2_0330_COPII_TransM_ERGL1B_sec_Sec12p_Sar1p_Shl23p_Lst1p_Bet1p_Bos1p_complex: PAS_chr2-2_0330_M8_COPII_TransM_ERGL1B_sec_Sec12p_Sar1p_Shl23p_Lst1p_Bet1p_Bos1p_complex Pre budding complex forming for soluble proteins | H2O + GTP + PAS_chr2-2_0330_M8 → Phosphate + H+ + GDP + PAS_chr2-2_0330_M8_COP_coated | endoplasmic reticulum | - | - | -
PAS_chr2-2_0330_misfold_ERAD_sec_Kar2p_complex: PAS chr2-2 0330 M9 ERAD misfold sec Kar2p complex | 9 ATP + 9 H2O + PAS_chr2-2_0330_M9 → 9 ADP + 9 Phosphate + 9 H+ + PAS_chr2-2_0330_M9_misf | endoplasmic reticulum | - | - | -
PAS_chr2-2_0330_ERAD2B: PAS chr2-2 0330 M9 ERAD2B | PAS_chr2-2_0330_M9_misf → PAS_chr2-2_0330_M9_misf_G1 | endoplasmic reticulum | - | - | -
PAS_chr2-2_0330_ERAD3A_sec_Mns1p_complex: PAS_chr2-2_0330_M9_ER demanosylation_s_ERAD3A_sec_Mns1p_complex | H2O + PAS_chr2-2_0330_M9_misf_G1 → D-Mannose + PAS_chr2-2_0330_M9_misf_G2 | endoplasmic reticulum | - | - | -
PAS_chr2-2_0330_ERAD4A_sec_Mnl1p_Pdi1p_complex: PAS_chr2-2_0330_M9_ERNG_FL_NG_Htm1p_Pdi1P complex ER demanosylation | H2O + PAS_chr2-2_0330_M9_misf_G2 → D-Mannose + PAS_chr2-2_0330_M9_misf_G3 | endoplasmic reticulum | - | - | -
PAS_chr2-2_0330_ERAD5B: PAS chr2-2 0330 M9 GPImisfoldII | PAS_chr2-2_0330_M9_misf_G3 → PAS_chr2-2_0330_M9_misf_G4 | endoplasmic reticulum | - | - | -
PAS_chr2-2_0330_ERADM_sec_Ubc6p_Ubc7p_Hrd1p_Hrd3p_Der1p_complex: PAS chr2-2 0330 M9 sec Ubc6p Ubc7p Hrd1p Hrd3p Der1p complex | PAS_chr2-2_0330_M9_misf_G4 → PAS_chr2-2_0330_M9_misf_G5 | endoplasmic reticulum | - | - | -
PAS_chr2-2_0330_ERADM2_sec_Ubc6p_Ubc7p_Doa10p_complex: PAS chr2-2 0330 M9 ERADM2 sec Ubc6p Ubc7p Doa10p complex | PAS_chr2-2_0330_M9_misf_G4 → PAS_chr2-2_0330_M9_misf_G5 | endoplasmic reticulum | - | - | -
PAS_chr2-2_0330_cycle_accumulation: PAS chr2-2 0330 M9 cycle accumulation | PAS_chr2-2_0330_M9_misf → PAS_chr2-2_0330_M9_misf2 | endoplasmic reticulum | - | - | -
PAS_chr2-2_0330_cycle_accumulation_sec_acc_Kar2p_complex: PAS chr2-2 0330 M9 cycle accumulation sec acc kar2p complex | 90 ATP + 90 H2O + PAS_chr2-2_0330_M9_misf2 → 90 ADP + 90 Phosphate + 90 H+ + PAS_chr2-2_0330_M9_misfolding_acc | endoplasmic reticulum | - | - | -
PAS_chr2-2_0337_folding_c: PAS_chr2-2_0337 folding into c | PAS_chr2-2_0337_peptide → PAS_chr2-2_0337_folding | cytoplasm | - | - | -
PAS_chr2-2_0337_misfold_c: PAS_chr2-2_0337 Misfolding | PAS_chr2-2_0337_folding → PAS_chr2-2_0337_misfolding | cytoplasm | - | - | -
PAS_chr2-2_0337_degradation_misfolding_c: PAS_chr2-2_0337 Misfolding | PAS_chr2-2_0337_misfolding → PAS_chr2-2_0337_subunit | cytoplasm | - | - | -
r_PAS_chr2-2_0337_subunit_degradation | 421 H2O + 421 ATP + PAS_chr2-2_0337_subunit → 421 H+ + 421 Phosphate + 9 L-Glutamine + 28 L-Glutamate + 421 ADP + 4 L-Methionine + 23 L-Serine + 37 L-Alanine + 20 L-Aspartate + 19 Glycine + 10 L-Asparagine + 10 L-Arginine + 2 L-Tryptophan + 13 L-Phenylalanine + 30 L-Lysine + 11 L-Tyrosine + 17 L-Threonine + 4 L-Cysteine + 33 L-Leucine + L-Histidine + 21 L-Valine + 8 L-Proline + 25 L-Isoleucine | cytoplasm | - | - | -
PAS_chr2-2_0346_Post_translation_PSTB_sec_Sgt2_Get4_Get5_complex | PAS_chr2-2_0346_peptide → PAS_chr2-2_0346_translocate_1 | cytoplasm | - | - | -
PAS_chr2-2_0346_Post_translation_PSTB_sec_Get3_complex | H2O + ATP + PAS_chr2-2_0346_translocate_1 → H+ + Phosphate + ADP + PAS_chr2-2_0346_translocate_2 | cytoplasm | - | - | -
PAS_chr2-2_0355_Post_translation_PSTA_sec_RAC_complex | PAS_chr2-2_0355_peptide → PAS_chr2-2_0355_translocate_1 | cytoplasm | - | - | -
PAS_chr2-2_0355_Post_translation_PSTA_sec_Ssa1_Ydj1_Snl1_complex | H2O + ATP + PAS_chr2-2_0355_translocate_1 → H+ + Phosphate + ADP + PAS_chr2-2_0355_translocate_2 | cytoplasm | - | - | -
PAS_chr2-2_0355_Post_translation_PSTA_sec_SEC61SEC63C_complex | PAS_chr2-2_0355_translocate_2 → PAS_chr2-2_0355_translocate_3 | cytoplasm | - | - | -
PAS_chr2-2_0357_Post_translation_PSTA_sec_RAC_complex | PAS_chr2-2_0357_peptide → PAS_chr2-2_0357_translocate_1 | cytoplasm | - | - | -
PAS_chr2-2_0357_Post_translation_PSTA_sec_Ssa1_Ydj1_Snl1_complex | H2O + ATP + PAS_chr2-2_0357_translocate_1 → H+ + Phosphate + ADP + PAS_chr2-2_0357_translocate_2 | cytoplasm | - | - | -
PAS_chr2-2_0357_Post_translation_PSTA_sec_SEC61SEC63C_complex | PAS_chr2-2_0357_translocate_2 → PAS_chr2-2_0357_translocate_3 | cytoplasm | - | - | -
PAS_chr2-2_0359_folding_c: PAS_chr2-2_0359 folding into c | PAS_chr2-2_0359_peptide → PAS_chr2-2_0359_folding | cytoplasm | - | - | -
PAS_chr2-2_0359_misfold_c: PAS_chr2-2_0359 Misfolding | PAS_chr2-2_0359_folding → PAS_chr2-2_0359_misfolding | cytoplasm | - | - | -
PAS_chr2-2_0359_degradation_misfolding_c: PAS_chr2-2_0359 Misfolding | PAS_chr2-2_0359_misfolding → PAS_chr2-2_0359_subunit | cytoplasm | - | - | -
r_PAS_chr2-2_0359_subunit_degradation | 318 H2O + 318 ATP + PAS_chr2-2_0359_subunit → 318 H+ + 318 Phosphate + 12 L-Glutamine + 12 L-Glutamate + 318 ADP + 6 L-Methionine + 16 L-Serine + 9 L-Alanine + 21 L-Aspartate + 19 Glycine + 11 L-Asparagine + 10 L-Arginine + 3 L-Tryptophan + 19 L-Phenylalanine + 17 L-Lysine + 10 L-Tyrosine + 10 L-Threonine + 2 L-Cysteine + 22 L-Leucine + 7 L-Histidine + 14 L-Valine + 11 L-Proline + 15 L-Isoleucine | cytoplasm | - | - | -
PAS_chr2-2_0382_folding_c: PAS_chr2-2_0382 folding into c | PAS_chr2-2_0382_peptide → PAS_chr2-2_0382_folding | cytoplasm | - | - | -
PAS_chr2-2_0382_misfold_c: PAS_chr2-2_0382 Misfolding | PAS_chr2-2_0382_folding → PAS_chr2-2_0382_misfolding | cytoplasm | - | - | -
PAS_chr2-2_0382_degradation_misfolding_c: PAS_chr2-2_0382 Misfolding | PAS_chr2-2_0382_misfolding → PAS_chr2-2_0382_subunit | cytoplasm | - | - | -
r_PAS_chr2-2_0382_subunit_degradation | 209 H2O + 209 ATP + PAS_chr2-2_0382_subunit → 209 H+ + 209 Phosphate + 7 L-Glutamine + 15 L-Glutamate + 209 ADP + 2 L-Methionine + 11 L-Serine + 3 L-Alanine + 8 L-Aspartate + 14 Glycine + 7 L-Asparagine + L-Arginine + L-Tryptophan + 13 L-Phenylalanine + 21 L-Lysine + 5 L-Tyrosine + 5 L-Threonine + 3 L-Cysteine + 16 L-Leucine + 2 L-Histidine + 9 L-Valine + 9 L-Proline + 10 L-Isoleucine | cytoplasm | - | - | -
PAS_chr2-2_0391_Post_translation_PSTA_sec_RAC_complex | PAS_chr2-2_0391_peptide → PAS_chr2-2_0391_translocate_1 | cytoplasm | - | - | -
PAS_chr2-2_0391_Post_translation_PSTA_sec_Ssa1_Ydj1_Snl1_complex | H2O + ATP + PAS_chr2-2_0391_translocate_1 → H+ + Phosphate + ADP + PAS_chr2-2_0391_translocate_2 | cytoplasm | - | - | -
PAS_chr2-2_0391_Post_translation_PSTA_sec_SEC61SEC63C_complex | PAS_chr2-2_0391_translocate_2 → PAS_chr2-2_0391_translocate_3 | cytoplasm | - | - | -
PAS_chr2-2_0391_ERNG_NG_sec_OSTC_complex: PAS_chr2-2_0391_ERNG_NG_OSTC_complex ER N-glycosylation | (Glc)3(GlcNAc)2(Man)9(PP-Dol)1 + PAS_chr2-2_0391 → Dolichyl phosphate + PAS_chr2-2_0391_G3M9 | endoplasmic reticulum | - | - | -
PAS_chr2-2_0391_ERNG_FLI_NG_sec_Cwh41p_complex: PAS_chr2-2_0391_ERNG_FLI_NG_Cwh41p_complex ER Glycan trimming I | H2O + PAS_chr2-2_0391_G3M9 → D-Glucose + PAS_chr2-2_0391_G2M9 | endoplasmic reticulum | - | - | -
PAS_chr2-2_0391_ERNG_FLII_NG_sec_Rot2p_complex: PAS_chr2-2_0391_ERNG_FLII_NG_Rot2p_complex ER Glycan trimming II | H2O + PAS_chr2-2_0391_G2M9 → D-Glucose + PAS_chr2-2_0391_G1M9 | endoplasmic reticulum | - | - | -
PAS_chr2-2_0391_ERNG_FLIII_NG_sec_Rot2p_complex: PAS_chr2-2_0391_ERNG_FLIII_NG_Rot2p_complex ER Glycan trimming III | H2O + PAS_chr2-2_0391_G1M9 → D-Glucose + PAS_chr2-2_0391_M9 | endoplasmic reticulum | - | - | -
PAS_chr2-2_0391_ERNG_FLIV_NG_sec_Mns1p_complex: PAS_chr2-2_0391_ERNG_FLIV_NG_Mns1p_complex ER demanosylation I | H2O + PAS_chr2-2_0391_M9 → D-Mannose + PAS_chr2-2_0391_M8 | endoplasmic reticulum | - | - | -
PAS_chr2-2_0391_COPII_TransM_ERGL1B_sec_Sec12p_Sar1p_Sec23p_Sec24p_Bet1p_Bos1p_complex: PAS_chr2-2_0391_M8_COPII_TransM_ERGL1B_sec_Sec12p_Sar1p_Sec23p_Sec24p_Bet1p_Bos1p_complex Pre budding complex forming for soluble proteins | H2O + GTP + PAS_chr2-2_0391_M8 → Phosphate + H+ + GDP + PAS_chr2-2_0391_M8_COP_coated | endoplasmic reticulum | - | - | -
PAS_chr2-2_0391_COPII_TransM_ERGL1B_sec_Sec12p_Sar1p_Shl23p_Lst1p_Bet1p_Bos1p_complex: PAS_chr2-2_0391_M8_COPII_TransM_ERGL1B_sec_Sec12p_Sar1p_Shl23p_Lst1p_Bet1p_Bos1p_complex Pre budding complex forming for soluble proteins | H2O + GTP + PAS_chr2-2_0391_M8 → Phosphate + H+ + GDP + PAS_chr2-2_0391_M8_COP_coated | endoplasmic reticulum | - | - | -
PAS_chr2-2_0391_misfold_ERAD_sec_Kar2p_complex: PAS chr2-2 0391 M9 ERAD misfold sec Kar2p complex | 12 ATP + 12 H2O + PAS_chr2-2_0391_M9 → 12 ADP + 12 Phosphate + 12 H+ + PAS_chr2-2_0391_M9_misf | endoplasmic reticulum | - | - | -
PAS_chr2-2_0391_ERAD2B: PAS chr2-2 0391 M9 ERAD2B | PAS_chr2-2_0391_M9_misf → PAS_chr2-2_0391_M9_misf_G1 | endoplasmic reticulum | - | - | -
PAS_chr2-2_0391_ERAD3A_sec_Mns1p_complex: PAS_chr2-2_0391_M9_ER demanosylation_s_ERAD3A_sec_Mns1p_complex | H2O + PAS_chr2-2_0391_M9_misf_G1 → D-Mannose + PAS_chr2-2_0391_M9_misf_G2 | endoplasmic reticulum | - | - | -
PAS_chr2-2_0391_ERAD4A_sec_Mnl1p_Pdi1p_complex: PAS_chr2-2_0391_M9_ERNG_FL_NG_Htm1p_Pdi1P complex ER demanosylation | H2O + PAS_chr2-2_0391_M9_misf_G2 → D-Mannose + PAS_chr2-2_0391_M9_misf_G3 | endoplasmic reticulum | - | - | -
PAS_chr2-2_0391_ERAD5B: PAS chr2-2 0391 M9 GPImisfoldII | PAS_chr2-2_0391_M9_misf_G3 → PAS_chr2-2_0391_M9_misf_G4 | endoplasmic reticulum | - | - | -
PAS_chr2-2_0391_ERADL_sec_Ubc6p_Ubc7p_Yos9p_Hrd1p_Hrd3p_Der1p_Usa1p_complex: PAS_chr2-2_0391_M9_Survaliancecplx formation of misfoled protein_Yos9p_Hrd3p_Hrd1p_Usa1p_Der1p | PAS_chr2-2_0391_M9_misf_G4 → PAS_chr2-2_0391_M9_misf_G5 | endoplasmic reticulum | - | - | -
PAS_chr2-2_0391_cycle_accumulation: PAS chr2-2 0391 M9 cycle accumulation | PAS_chr2-2_0391_M9_misf → PAS_chr2-2_0391_M9_misf2 | endoplasmic reticulum | - | - | -
PAS_chr2-2_0391_cycle_accumulation_sec_acc_Kar2p_complex: PAS chr2-2 0391 M9 cycle accumulation sec acc kar2p complex | 120 ATP + 120 H2O + PAS_chr2-2_0391_M9_misf2 → 120 ADP + 120 Phosphate + 120 H+ + PAS_chr2-2_0391_M9_misfolding_acc | endoplasmic reticulum | - | - | -
PAS_chr2-2_0402_folding_c: PAS_chr2-2_0402 folding into c | PAS_chr2-2_0402_peptide → PAS_chr2-2_0402_folding | cytoplasm | - | - | -
PAS_chr2-2_0402_misfold_c: PAS_chr2-2_0402 Misfolding | PAS_chr2-2_0402_folding → PAS_chr2-2_0402_misfolding | cytoplasm | - | - | -
PAS_chr2-2_0402_degradation_misfolding_c: PAS_chr2-2_0402 Misfolding | PAS_chr2-2_0402_misfolding → PAS_chr2-2_0402_subunit | cytoplasm | - | - | -
r_PAS_chr2-2_0402_subunit_degradation | 731 H2O + 731 ATP + PAS_chr2-2_0402_subunit → 731 H+ + 731 Phosphate + 25 L-Glutamine + 40 L-Glutamate + 731 ADP + 17 L-Methionine + 38 L-Serine + 51 L-Alanine + 34 L-Aspartate + 34 Glycine + 16 L-Asparagine + 34 L-Arginine + 5 L-Tryptophan + 11 L-Phenylalanine + 31 L-Lysine + 11 L-Tyrosine + 28 L-Threonine + 10 L-Cysteine + 53 L-Leucine + 11 L-Histidine + 49 L-Valine + 21 L-Proline + 45 L-Isoleucine | cytoplasm | - | - | -
PAS_chr2-2_0408_folding_c: PAS_chr2-2_0408 folding into c | PAS_chr2-2_0408_peptide → PAS_chr2-2_0408_folding | cytoplasm | - | - | -
PAS_chr2-2_0408_misfold_c: PAS_chr2-2_0408 Misfolding | PAS_chr2-2_0408_folding → PAS_chr2-2_0408_misfolding | cytoplasm | - | - | -
PAS_chr2-2_0408_degradation_misfolding_c: PAS_chr2-2_0408 Misfolding | PAS_chr2-2_0408_misfolding → PAS_chr2-2_0408_subunit | cytoplasm | - | - | -
r_PAS_chr2-2_0408_subunit_degradation | 422 H2O + 422 ATP + PAS_chr2-2_0408_subunit → 422 H+ + 422 Phosphate + 11 L-Glutamine + 17 L-Glutamate + 422 ADP + 5 L-Methionine + 24 L-Serine + 25 L-Alanine + 17 L-Aspartate + 25 Glycine + 15 L-Asparagine + 10 L-Arginine + L-Tryptophan + 11 L-Phenylalanine + 15 L-Lysine + 13 L-Tyrosine + 19 L-Threonine + 13 L-Cysteine + 34 L-Leucine + 11 L-Histidine + 26 L-Valine + 14 L-Proline + 20 L-Isoleucine | cytoplasm | - | - | -
PAS_chr2-2_0423_folding_c: PAS_chr2-2_0423 folding into c | PAS_chr2-2_0423_peptide → PAS_chr2-2_0423_folding | cytoplasm | - | - | -
PAS_chr2-2_0423_misfold_c: PAS_chr2-2_0423 Misfolding | PAS_chr2-2_0423_folding → PAS_chr2-2_0423_misfolding | cytoplasm | - | - | -
PAS_chr2-2_0423_degradation_misfolding_c: PAS_chr2-2_0423 Misfolding | PAS_chr2-2_0423_misfolding → PAS_chr2-2_0423_subunit | cytoplasm | - | - | -
r_PAS_chr2-2_0423_subunit_degradation | 1740 H2O + 1740 ATP + PAS_chr2-2_0423_subunit → 1740 H+ + 1740 Phosphate + 40 L-Glutamine + 79 L-Glutamate + 1740 ADP + 25 L-Methionine + 105 L-Serine + 73 L-Alanine + 79 L-Aspartate + 122 Glycine + 63 L-Asparagine + 69 L-Arginine + 3 L-Tryptophan + 52 L-Phenylalanine + 76 L-Lysine + 41 L-Tyrosine + 79 L-Threonine + 20 L-Cysteine + 129 L-Leucine + 27 L-Histidine + 99 L-Valine + 62 L-Proline + 97 L-Isoleucine | cytoplasm | - | - | -
PAS_chr2-2_0437_folding_c: PAS_chr2-2_0437 folding into c | PAS_chr2-2_0437_peptide → PAS_chr2-2_0437_folding | cytoplasm | - | - | -
PAS_chr2-2_0437_misfold_c: PAS_chr2-2_0437 Misfolding | PAS_chr2-2_0437_folding → PAS_chr2-2_0437_misfolding | cytoplasm | - | - | -
PAS_chr2-2_0437_degradation_misfolding_c: PAS_chr2-2_0437 Misfolding | PAS_chr2-2_0437_misfolding → PAS_chr2-2_0437_subunit | cytoplasm | - | - | -
r_PAS_chr2-2_0437_subunit_degradation | 1982 H2O + 1982 ATP + PAS_chr2-2_0437_subunit → 1982 H+ + 1982 Phosphate + 50 L-Glutamine + 107 L-Glutamate + 1982 ADP + 26 L-Methionine + 126 L-Serine + 85 L-Alanine + 87 L-Aspartate + 90 Glycine + 84 L-Asparagine + 85 L-Arginine + 27 L-Tryptophan + 73 L-Phenylalanine + 70 L-Lysine + 68 L-Tyrosine + 77 L-Threonine + 26 L-Cysteine + 150 L-Leucine + 43 L-Histidine + 84 L-Valine + 74 L-Proline + 94 L-Isoleucine | cytoplasm | - | - | -
PAS_chr2-2_0446_folding_c: PAS_chr2-2_0446 folding into c | PAS_chr2-2_0446_peptide → PAS_chr2-2_0446_folding | cytoplasm | - | - | -
PAS_chr2-2_0446_misfold_c: PAS_chr2-2_0446 Misfolding | PAS_chr2-2_0446_folding → PAS_chr2-2_0446_misfolding | cytoplasm | - | - | -
PAS_chr2-2_0446_degradation_misfolding_c: PAS_chr2-2_0446 Misfolding | PAS_chr2-2_0446_misfolding → PAS_chr2-2_0446_subunit | cytoplasm | - | - | -
r_PAS_chr2-2_0446_subunit_degradation | 305 H2O + 305 ATP + PAS_chr2-2_0446_subunit → 305 H+ + 305 Phosphate + 7 L-Glutamine + 16 L-Glutamate + 305 ADP + 2 L-Methionine + 19 L-Serine + 10 L-Alanine + 19 L-Aspartate + 9 Glycine + 12 L-Asparagine + 5 L-Arginine + 2 L-Tryptophan + 12 L-Phenylalanine + 22 L-Lysine + 13 L-Tyrosine + 12 L-Threonine + 2 L-Cysteine + 22 L-Leucine + 4 L-Histidine + 21 L-Valine + 8 L-Proline + 19 L-Isoleucine | cytoplasm | - | - | -
PAS_chr2-2_0480_folding_c: PAS_chr2-2_0480 folding into c | PAS_chr2-2_0480_peptide → PAS_chr2-2_0480_folding | cytoplasm | - | - | -
PAS_chr2-2_0480_misfold_c: PAS_chr2-2_0480 Misfolding | PAS_chr2-2_0480_folding → PAS_chr2-2_0480_misfolding | cytoplasm | - | - | -
PAS_chr2-2_0480_degradation_misfolding_c: PAS_chr2-2_0480 Misfolding | PAS_chr2-2_0480_misfolding → PAS_chr2-2_0480_subunit | cytoplasm | - | - | -
r_PAS_chr2-2_0480_subunit_degradation | 414 H2O + 414 ATP + PAS_chr2-2_0480_subunit → 414 H+ + 414 Phosphate + 8 L-Glutamine + 25 L-Glutamate + 414 ADP + 8 L-Methionine + 20 L-Serine + 34 L-Alanine + 16 L-Aspartate + 28 Glycine + 9 L-Asparagine + 12 L-Arginine + 2 L-Tryptophan + 11 L-Phenylalanine + 21 L-Lysine + 10 L-Tyrosine + 26 L-Threonine + 4 L-Cysteine + 28 L-Leucine + 4 L-Histidine + 20 L-Valine + 13 L-Proline + 21 L-Isoleucine | cytoplasm | - | - | -
PAS_chr2-2_0481_co_translation_TC_sec_SRPC_complex: PAS_chr2-2_0481 signal peptide recognition | PAS_chr2-2_0481_peptide → PAS_chr2-2_0481_translocate_1 | cytoplasm | - | - | -
PAS_chr2-2_0481_co_translation_TC_sec_SRC_complex: PAS_chr2-2_0481 signal peptide recognition | PAS_chr2-2_0481_translocate_1 → PAS_chr2-2_0481_translocate_2 | cytoplasm | - | - | -
PAS_chr2-2_0481_co_translation_TC_sec_SEC61C_complex: Biding of PAS_chr2-2_0481-SRPC-SRC to the translocator SEC61C SRCPC and SRC dissociation | 2 H2O + 2 GTP + PAS_chr2-2_0481_translocate_2 → H+ + 2 Phosphate + 2 GDP + PAS_chr2-2_0481_translocate_3 | cytoplasm | - | - | -
PAS_chr2-2_0481_co_translation_TC_sec_SSH1C_complex: Biding of PAS_chr2-2_0481-SRPC-SRC to the translocator SEC61C alternative SRCPC and SRC dissociation | 2 H2O + 2 GTP + PAS_chr2-2_0481_translocate_2 → H+ + 2 Phosphate + 2 GDP + PAS_chr2-2_0481_translocate_3 | cytoplasm | - | - | -
PAS_chr2-2_0481_OG_EROG_sec_Pmt2p_Pmt5p_Pmt1p_Pmt6p_Pmt4p_complex: PAS_chr2-2_0481_OG_EROG_Pmt2p_Pmt5p_Pmt1p_Pmt6p_Pmt4p_complex ER O-glycosylation | Dolichyl phosphate D-mannose + PAS_chr2-2_0481 → Dolichyl phosphate + PAS_chr2-2_0481_OG_M1 | endoplasmic reticulum | - | - | -
PAS_chr2-2_0481_ERNG_NG_sec_OSTC_complex: PAS_chr2-2_0481_OG_M1_ERNG_NG_OSTC_complex ER N-glycosylation | 3 (Glc)3(GlcNAc)2(Man)9(PP-Dol)1 + PAS_chr2-2_0481_OG_M1 → 3 Dolichyl phosphate + PAS_chr2-2_0481_OG_M1_G3M9 | endoplasmic reticulum | - | - | -
PAS_chr2-2_0481_ERNG_FLI_NG_sec_Cwh41p_complex: PAS_chr2-2_0481_OG_M1_ERNG_FLI_NG_Cwh41p_complex ER Glycan trimming I | 3 H2O + PAS_chr2-2_0481_OG_M1_G3M9 → 3 D-Glucose + PAS_chr2-2_0481_OG_M1_G2M9 | endoplasmic reticulum | - | - | -
PAS_chr2-2_0481_ERNG_FLII_NG_sec_Rot2p_complex: PAS_chr2-2_0481_OG_M1_ERNG_FLII_NG_Rot2p_complex ER Glycan trimming II | 3 H2O + PAS_chr2-2_0481_OG_M1_G2M9 → 3 D-Glucose + PAS_chr2-2_0481_OG_M1_G1M9 | endoplasmic reticulum | - | - | -
PAS_chr2-2_0481_ERNG_FLIII_NG_sec_Rot2p_complex: PAS_chr2-2_0481_OG_M1_ERNG_FLIII_NG_Rot2p_complex ER Glycan trimming III | 3 H2O + PAS_chr2-2_0481_OG_M1_G1M9 → 3 D-Glucose + PAS_chr2-2_0481_OG_M1_M9 | endoplasmic reticulum | - | - | -
PAS_chr2-2_0481_ERNG_FLIV_NG_sec_Mns1p_complex: PAS_chr2-2_0481_OG_M1_ERNG_FLIV_NG_Mns1p_complex ER demanosylation I | 3 H2O + PAS_chr2-2_0481_OG_M1_M9 → 3 D-Mannose + PAS_chr2-2_0481_OG_M1_M8 | endoplasmic reticulum | - | - | -
PAS_chr2-2_0481_COPII_normal_ERGL1A_sec_Sec12p_Sar1p_Sec23p_Sec24p_Erv29p_Bet1p_Bos1p_complex: PAS_chr2-2_0481_OG_M1_M8_s_COPII_normal_ERGL1A_sec_Sec12p_Sar1p_Sec23p_Sec24p_Erv29p_Bet1p_Bos1p_complex Pre budding complex forming for soluble proteins | H2O + GTP + PAS_chr2-2_0481_OG_M1_M8 → Phosphate + H+ + GDP + PAS_chr2-2_0481_OG_M1_M8_COP_coated | endoplasmic reticulum | - | - | -
PAS_chr2-2_0481_COPII_normal_ERGL1A_sec_Sec12p_Sar1p_Shl23p_Lst1p_Erv29p_Bet1p_Bos1p_complex: PAS_chr2-2_0481_OG_M1_M8_s_COPII_normal_ERGL1A_sec_Sec12p_Sar1p_Shl23p_Lst1p_Erv29p_Bet1p_Bos1p_complex Pre budding complex forming for soluble proteins | H2O + GTP + PAS_chr2-2_0481_OG_M1_M8 → Phosphate + H+ + GDP + PAS_chr2-2_0481_OG_M1_M8_COP_coated | endoplasmic reticulum | - | - | -
PAS_chr2-2_0481_misfold_ERAD_sec_Kar2p_complex: PAS chr2-2 0481 OG M1 M9 ERAD misfold sec Kar2p complex | 9 ATP + 9 H2O + PAS_chr2-2_0481_OG_M1_M9 → 9 ADP + 9 Phosphate + 9 H+ + PAS_chr2-2_0481_OG_M1_M9_misf | endoplasmic reticulum | - | - | -
PAS_chr2-2_0481_ERAD2B: PAS chr2-2 0481 OG M1 M9 ERAD2B | PAS_chr2-2_0481_OG_M1_M9_misf → PAS_chr2-2_0481_OG_M1_M9_misf_G1 | endoplasmic reticulum | - | - | -
PAS_chr2-2_0481_ERAD3A_sec_Mns1p_complex: PAS_chr2-2_0481_OG_M1_M9_ER demanosylation_s_ERAD3A_sec_Mns1p_complex | 3 H2O + PAS_chr2-2_0481_OG_M1_M9_misf_G1 → 3 D-Mannose + PAS_chr2-2_0481_OG_M1_M9_misf_G2 | endoplasmic reticulum | - | - | -
PAS_chr2-2_0481_ERAD4A_sec_Mnl1p_Pdi1p_complex: PAS_chr2-2_0481_OG_M1_M9_ERNG_FL_NG_Htm1p_Pdi1P complex ER demanosylation | 3 H2O + PAS_chr2-2_0481_OG_M1_M9_misf_G2 → 3 D-Mannose + PAS_chr2-2_0481_OG_M1_M9_misf_G3 | endoplasmic reticulum | - | - | -
PAS_chr2-2_0481_ERAD5B: PAS chr2-2 0481 OG M1 M9 GPImisfoldII | PAS_chr2-2_0481_OG_M1_M9_misf_G3 → PAS_chr2-2_0481_OG_M1_M9_misf_G4 | endoplasmic reticulum | - | - | -
PAS_chr2-2_0481_ERADL_sec_Ubc6p_Ubc7p_Yos9p_Hrd1p_Hrd3p_Der1p_Usa1p_complex: PAS_chr2-2_0481_OG_M1_M9_Survaliancecplx formation of misfoled protein_Yos9p_Hrd3p_Hrd1p_Usa1p_Der1p | PAS_chr2-2_0481_OG_M1_M9_misf_G4 → PAS_chr2-2_0481_OG_M1_M9_misf_G5 | endoplasmic reticulum | - | - | -
PAS_chr2-2_0481_cycle_accumulation: PAS chr2-2 0481 OG M1 M9 cycle accumulation | PAS_chr2-2_0481_OG_M1_M9_misf → PAS_chr2-2_0481_OG_M1_M9_misf2 | endoplasmic reticulum | - | - | -
PAS_chr2-2_0481_cycle_accumulation_sec_acc_Kar2p_complex: PAS chr2-2 0481 OG M1 M9 cycle accumulation sec acc kar2p complex | 90 ATP + 90 H2O + PAS_chr2-2_0481_OG_M1_M9_misf2 → 90 ADP + 90 Phosphate + 90 H+ + PAS_chr2-2_0481_OG_M1_M9_misfolding_acc | endoplasmic reticulum | - | - | -
PAS_chr3_0006_folding_c: PAS_chr3_0006 folding into c | PAS_chr3_0006_peptide → PAS_chr3_0006_folding | cytoplasm | - | - | -
PAS_chr3_0006_misfold_c: PAS_chr3_0006 Misfolding | PAS_chr3_0006_folding → PAS_chr3_0006_misfolding | cytoplasm | - | - | -
PAS_chr3_0006_degradation_misfolding_c: PAS_chr3_0006 Misfolding | PAS_chr3_0006_misfolding → PAS_chr3_0006_subunit | cytoplasm | - | - | -
r_PAS_chr3_0006_subunit_degradation | 460 H2O + 460 ATP + PAS_chr3_0006_subunit → 460 H+ + 460 Phosphate + 5 L-Glutamine + 15 L-Glutamate + 460 ADP + 6 L-Methionine + 25 L-Serine + 28 L-Alanine + 25 L-Aspartate + 37 Glycine + 14 L-Asparagine + 22 L-Arginine + 3 L-Tryptophan + 6 L-Phenylalanine + 20 L-Lysine + 13 L-Tyrosine + 17 L-Threonine + 10 L-Cysteine + 38 L-Leucine + 7 L-Histidine + 29 L-Valine + 15 L-Proline + 20 L-Isoleucine | cytoplasm | - | - | -
PAS_chr3_0014_folding_c: PAS_chr3_0014 folding into c | PAS_chr3_0014_peptide → PAS_chr3_0014_folding | cytoplasm | - | - | -
PAS_chr3_0014_misfold_c: PAS_chr3_0014 Misfolding | PAS_chr3_0014_folding → PAS_chr3_0014_misfolding | cytoplasm | - | - | -
PAS_chr3_0014_degradation_misfolding_c: PAS_chr3_0014 Misfolding | PAS_chr3_0014_misfolding → PAS_chr3_0014_subunit | cytoplasm | - | - | -
r_PAS_chr3_0014_subunit_degradation | 458 H2O + 458 ATP + PAS_chr3_0014_subunit → 458 H+ + 458 Phosphate + 9 L-Glutamine + 21 L-Glutamate + 458 ADP + 4 L-Methionine + 26 L-Serine + 25 L-Alanine + 24 L-Aspartate + 22 Glycine + 18 L-Asparagine + 13 L-Arginine + 5 L-Tryptophan + 13 L-Phenylalanine + 21 L-Lysine + 10 L-Tyrosine + 24 L-Threonine + 2 L-Cysteine + 46 L-Leucine + 6 L-Histidine + 29 L-Valine + 16 L-Proline + 20 L-Isoleucine | cytoplasm | - | - | -
PAS_chr3_0018_Post_translation_PSTA_sec_RAC_complex | PAS_chr3_0018_peptide → PAS_chr3_0018_translocate_1 | cytoplasm | - | - | -
PAS_chr3_0018_Post_translation_PSTA_sec_Ssa1_Ydj1_Snl1_complex | H2O + ATP + PAS_chr3_0018_translocate_1 → H+ + Phosphate + ADP + PAS_chr3_0018_translocate_2 | cytoplasm | - | - | -
PAS_chr3_0018_Post_translation_PSTA_sec_SEC61SEC63C_complex | PAS_chr3_0018_translocate_2 → PAS_chr3_0018_translocate_3 | cytoplasm | - | - | -
PAS_chr3_0018_OG_EROG_sec_Pmt2p_Pmt5p_Pmt1p_Pmt6p_Pmt4p_complex: PAS_chr3_0018_OG_EROG_Pmt2p_Pmt5p_Pmt1p_Pmt6p_Pmt4p_complex ER O-glycosylation | 3 Dolichyl phosphate D-mannose + PAS_chr3_0018 → 3 Dolichyl phosphate + PAS_chr3_0018_OG_M1 | endoplasmic reticulum | - | - | -
PAS_chr3_0018_ERNG_NG_sec_OSTC_complex: PAS_chr3_0018_OG_M1_ERNG_NG_OSTC_complex ER N-glycosylation | (Glc)3(GlcNAc)2(Man)9(PP-Dol)1 + PAS_chr3_0018_OG_M1 → Dolichyl phosphate + PAS_chr3_0018_OG_M1_G3M9 | endoplasmic reticulum | - | - | -
PAS_chr3_0018_ERNG_FLI_NG_sec_Cwh41p_complex: PAS_chr3_0018_OG_M1_ERNG_FLI_NG_Cwh41p_complex ER Glycan trimming I | H2O + PAS_chr3_0018_OG_M1_G3M9 → D-Glucose + PAS_chr3_0018_OG_M1_G2M9 | endoplasmic reticulum | - | - | -
PAS_chr3_0018_ERNG_FLII_NG_sec_Rot2p_complex: PAS_chr3_0018_OG_M1_ERNG_FLII_NG_Rot2p_complex ER Glycan trimming II | H2O + PAS_chr3_0018_OG_M1_G2M9 → D-Glucose + PAS_chr3_0018_OG_M1_G1M9 | endoplasmic reticulum | - | - | -
PAS_chr3_0018_ERNG_FLIII_NG_sec_Rot2p_complex: PAS_chr3_0018_OG_M1_ERNG_FLIII_NG_Rot2p_complex ER Glycan trimming III | H2O + PAS_chr3_0018_OG_M1_G1M9 → D-Glucose + PAS_chr3_0018_OG_M1_M9 | endoplasmic reticulum | - | - | -
PAS_chr3_0018_ERNG_FLIV_NG_sec_Mns1p_complex: PAS_chr3_0018_OG_M1_ERNG_FLIV_NG_Mns1p_complex ER demanosylation I | H2O + PAS_chr3_0018_OG_M1_M9 → D-Mannose + PAS_chr3_0018_OG_M1_M8 | endoplasmic reticulum | - | - | -
PAS_chr3_0018_COPII_TransM_ERGL1B_sec_Sec12p_Sar1p_Sec23p_Sec24p_Bet1p_Bos1p_complex: PAS_chr3_0018_OG_M1_M8_COPII_TransM_ERGL1B_sec_Sec12p_Sar1p_Sec23p_Sec24p_Bet1p_Bos1p_complex Pre budding complex forming for soluble proteins | H2O + GTP + PAS_chr3_0018_OG_M1_M8 → Phosphate + H+ + GDP + PAS_chr3_0018_OG_M1_M8_COP_coated | endoplasmic reticulum | - | - | -
PAS_chr3_0018_COPII_TransM_ERGL1B_sec_Sec12p_Sar1p_Shl23p_Lst1p_Bet1p_Bos1p_complex: PAS_chr3_0018_OG_M1_M8_COPII_TransM_ERGL1B_sec_Sec12p_Sar1p_Shl23p_Lst1p_Bet1p_Bos1p_complex Pre budding complex forming for soluble proteins | H2O + GTP + PAS_chr3_0018_OG_M1_M8 → Phosphate + H+ + GDP + PAS_chr3_0018_OG_M1_M8_COP_coated | endoplasmic reticulum | - | - | -
PAS_chr3_0018_misfold_ERAD_sec_Kar2p_complex: PAS chr3 0018 OG M1 M9 ERAD misfold sec Kar2p complex | 14 ATP + 14 H2O + PAS_chr3_0018_OG_M1_M9 → 14 ADP + 14 Phosphate + 14 H+ + PAS_chr3_0018_OG_M1_M9_misf | endoplasmic reticulum | - | - | -
PAS_chr3_0018_ERAD2B: PAS chr3 0018 OG M1 M9 ERAD2B | PAS_chr3_0018_OG_M1_M9_misf → PAS_chr3_0018_OG_M1_M9_misf_G1 | endoplasmic reticulum | - | - | -
PAS_chr3_0018_ERAD3A_sec_Mns1p_complex: PAS_chr3_0018_OG_M1_M9_ER demanosylation_s_ERAD3A_sec_Mns1p_complex | H2O + PAS_chr3_0018_OG_M1_M9_misf_G1 → D-Mannose + PAS_chr3_0018_OG_M1_M9_misf_G2 | endoplasmic reticulum | - | - | -
PAS_chr3_0018_ERAD4A_sec_Mnl1p_Pdi1p_complex: PAS_chr3_0018_OG_M1_M9_ERNG_FL_NG_Htm1p_Pdi1P complex ER demanosylation | H2O + PAS_chr3_0018_OG_M1_M9_misf_G2 → D-Mannose + PAS_chr3_0018_OG_M1_M9_misf_G3 | endoplasmic reticulum | - | - | -
PAS_chr3_0018_ERAD5B: PAS chr3 0018 OG M1 M9 GPImisfoldII | PAS_chr3_0018_OG_M1_M9_misf_G3 → PAS_chr3_0018_OG_M1_M9_misf_G4 | endoplasmic reticulum | - | - | -
PAS_chr3_0018_ERADL_sec_Ubc6p_Ubc7p_Yos9p_Hrd1p_Hrd3p_Der1p_Usa1p_complex: PAS_chr3_0018_OG_M1_M9_Survaliancecplx formation of misfoled protein_Yos9p_Hrd3p_Hrd1p_Usa1p_Der1p | PAS_chr3_0018_OG_M1_M9_misf_G4 → PAS_chr3_0018_OG_M1_M9_misf_G5 | endoplasmic reticulum | - | - | -
PAS_chr3_0018_cycle_accumulation: PAS chr3 0018 OG M1 M9 cycle accumulation | PAS_chr3_0018_OG_M1_M9_misf → PAS_chr3_0018_OG_M1_M9_misf2 | endoplasmic reticulum | - | - | -
PAS_chr3_0018_cycle_accumulation_sec_acc_Kar2p_complex: PAS chr3 0018 OG M1 M9 cycle accumulation sec acc kar2p complex | 140 ATP + 140 H2O + PAS_chr3_0018_OG_M1_M9_misf2 → 140 ADP + 140 Phosphate + 140 H+ + PAS_chr3_0018_OG_M1_M9_misfolding_acc | endoplasmic reticulum | - | - | -
PAS_chr3_0022_Post_translation_PSTA_sec_RAC_complex | PAS_chr3_0022_peptide → PAS_chr3_0022_translocate_1 | cytoplasm | - | - | -
PAS_chr3_0022_Post_translation_PSTA_sec_Ssa1_Ydj1_Snl1_complex | H2O + ATP + PAS_chr3_0022_translocate_1 → H+ + Phosphate + ADP + PAS_chr3_0022_translocate_2 | cytoplasm | - | - | -
PAS_chr3_0022_Post_translation_PSTA_sec_SEC61SEC63C_complex | PAS_chr3_0022_translocate_2 → PAS_chr3_0022_translocate_3 | cytoplasm | - | - | -
PAS_chr3_0022_OG_EROG_sec_Pmt2p_Pmt5p_Pmt1p_Pmt6p_Pmt4p_complex: PAS_chr3_0022_OG_EROG_Pmt2p_Pmt5p_Pmt1p_Pmt6p_Pmt4p_complex ER O-glycosylation | Dolichyl phosphate D-mannose + PAS_chr3_0022 → Dolichyl phosphate + PAS_chr3_0022_OG_M1 | endoplasmic reticulum | - | - | -
PAS_chr3_0022_ERNG_NG_sec_OSTC_complex: PAS_chr3_0022_OG_M1_ERNG_NG_OSTC_complex ER N-glycosylation | 2 (Glc)3(GlcNAc)2(Man)9(PP-Dol)1 + PAS_chr3_0022_OG_M1 → 2 Dolichyl phosphate + PAS_chr3_0022_OG_M1_G3M9 | endoplasmic reticulum | - | - | -
PAS_chr3_0022_ERNG_FLI_NG_sec_Cwh41p_complex: PAS_chr3_0022_OG_M1_ERNG_FLI_NG_Cwh41p_complex ER Glycan trimming I | 2 H2O + PAS_chr3_0022_OG_M1_G3M9 → 2 D-Glucose + PAS_chr3_0022_OG_M1_G2M9 | endoplasmic reticulum | - | - | -
PAS_chr3_0022_ERNG_FLII_NG_sec_Rot2p_complex: PAS_chr3_0022_OG_M1_ERNG_FLII_NG_Rot2p_complex ER Glycan trimming II | 2 H2O + PAS_chr3_0022_OG_M1_G2M9 → 2 D-Glucose + PAS_chr3_0022_OG_M1_G1M9 | endoplasmic reticulum | - | - | -
PAS_chr3_0022_ERNG_FLIII_NG_sec_Rot2p_complex: PAS_chr3_0022_OG_M1_ERNG_FLIII_NG_Rot2p_complex ER Glycan trimming III | 2 H2O + PAS_chr3_0022_OG_M1_G1M9 → 2 D-Glucose + PAS_chr3_0022_OG_M1_M9 | endoplasmic reticulum | - | - | -
PAS_chr3_0022_ERNG_FLIV_NG_sec_Mns1p_complex: PAS_chr3_0022_OG_M1_ERNG_FLIV_NG_Mns1p_complex ER demanosylation I | 2 H2O + PAS_chr3_0022_OG_M1_M9 → 2 D-Mannose + PAS_chr3_0022_OG_M1_M8 | endoplasmic reticulum | - | - | -
PAS_chr3_0022_COPII_TransM_ERGL1B_sec_Sec12p_Sar1p_Sec23p_Sec24p_Bet1p_Bos1p_complex: PAS_chr3_0022_OG_M1_M8_COPII_TransM_ERGL1B_sec_Sec12p_Sar1p_Sec23p_Sec24p_Bet1p_Bos1p_complex Pre budding complex forming for soluble proteins | H2O + GTP + PAS_chr3_0022_OG_M1_M8 → Phosphate + H+ + GDP + PAS_chr3_0022_OG_M1_M8_COP_coated | endoplasmic reticulum | - | - | -
PAS_chr3_0022_COPII_TransM_ERGL1B_sec_Sec12p_Sar1p_Shl23p_Lst1p_Bet1p_Bos1p_complex: PAS_chr3_0022_OG_M1_M8_COPII_TransM_ERGL1B_sec_Sec12p_Sar1p_Shl23p_Lst1p_Bet1p_Bos1p_complex Pre budding complex forming for soluble proteins | H2O + GTP + PAS_chr3_0022_OG_M1_M8 → Phosphate + H+ + GDP + PAS_chr3_0022_OG_M1_M8_COP_coated | endoplasmic reticulum | - | - | -
PAS_chr3_0022_misfold_ERAD_sec_Kar2p_complex: PAS chr3 0022 OG M1 M9 ERAD misfold sec Kar2p complex | 15 ATP + 15 H2O + PAS_chr3_0022_OG_M1_M9 → 15 ADP + 15 Phosphate + 15 H+ + PAS_chr3_0022_OG_M1_M9_misf | endoplasmic reticulum | - | - | -
PAS_chr3_0022_ERAD2B: PAS chr3 0022 OG M1 M9 ERAD2B | PAS_chr3_0022_OG_M1_M9_misf → PAS_chr3_0022_OG_M1_M9_misf_G1 | endoplasmic reticulum | - | - | -
PAS_chr3_0022_ERAD3A_sec_Mns1p_complex: PAS_chr3_0022_OG_M1_M9_ER demanosylation_s_ERAD3A_sec_Mns1p_complex | 2 H2O + PAS_chr3_0022_OG_M1_M9_misf_G1 → 2 D-Mannose + PAS_chr3_0022_OG_M1_M9_misf_G2 | endoplasmic reticulum | - | - | -
PAS_chr3_0022_ERAD4A_sec_Mnl1p_Pdi1p_complex: PAS_chr3_0022_OG_M1_M9_ERNG_FL_NG_Htm1p_Pdi1P complex ER demanosylation | 2 H2O + PAS_chr3_0022_OG_M1_M9_misf_G2 → 2 D-Mannose + PAS_chr3_0022_OG_M1_M9_misf_G3 | endoplasmic reticulum | - | - | -
PAS_chr3_0022_ERAD5B: PAS chr3 0022 OG M1 M9 GPImisfoldII | PAS_chr3_0022_OG_M1_M9_misf_G3 → PAS_chr3_0022_OG_M1_M9_misf_G4 | endoplasmic reticulum | - | - | -
PAS_chr3_0022_ERADL_sec_Ubc6p_Ubc7p_Yos9p_Hrd1p_Hrd3p_Der1p_Usa1p_complex: PAS_chr3_0022_OG_M1_M9_Survaliancecplx formation of misfoled protein_Yos9p_Hrd3p_Hrd1p_Usa1p_Der1p | PAS_chr3_0022_OG_M1_M9_misf_G4 → PAS_chr3_0022_OG_M1_M9_misf_G5 | endoplasmic reticulum | - | - | -
PAS_chr3_0022_cycle_accumulation: PAS chr3 0022 OG M1 M9 cycle accumulation | PAS_chr3_0022_OG_M1_M9_misf → PAS_chr3_0022_OG_M1_M9_misf2 | endoplasmic reticulum | - | - | -
PAS_chr3_0022_cycle_accumulation_sec_acc_Kar2p_complex: PAS chr3 0022 OG M1 M9 cycle accumulation sec acc kar2p complex | 150 ATP + 150 H2O + PAS_chr3_0022_OG_M1_M9_misf2 → 150 ADP + 150 Phosphate + 150 H+ + PAS_chr3_0022_OG_M1_M9_misfolding_acc | endoplasmic reticulum | - | - | -
PAS_chr3_0024_Post_translation_PSTA_sec_RAC_complex | PAS_chr3_0024_peptide → PAS_chr3_0024_translocate_1 | cytoplasm | - | - | -
PAS_chr3_0024_Post_translation_PSTA_sec_Ssa1_Ydj1_Snl1_complex | H2O + ATP + PAS_chr3_0024_translocate_1 → H+ + Phosphate + ADP + PAS_chr3_0024_translocate_2 | cytoplasm | - | - | -
PAS_chr3_0024_Post_translation_PSTA_sec_SEC61SEC63C_complex | PAS_chr3_0024_translocate_2 → PAS_chr3_0024_translocate_3 | cytoplasm | - | - | -
PAS_chr3_0024_ERNG_NG_sec_OSTC_complex: PAS_chr3_0024_ERNG_NG_OSTC_complex ER N-glycosylation | 2 (Glc)3(GlcNAc)2(Man)9(PP-Dol)1 + PAS_chr3_0024 → 2 Dolichyl phosphate + PAS_chr3_0024_G3M9 | endoplasmic reticulum | - | - | -
PAS_chr3_0024_ERNG_FLI_NG_sec_Cwh41p_complex: PAS_chr3_0024_ERNG_FLI_NG_Cwh41p_complex ER Glycan trimming I | 2 H2O + PAS_chr3_0024_G3M9 → 2 D-Glucose + PAS_chr3_0024_G2M9 | endoplasmic reticulum | - | - | -
PAS_chr3_0024_ERNG_FLII_NG_sec_Rot2p_complex: PAS_chr3_0024_ERNG_FLII_NG_Rot2p_complex ER Glycan trimming II | 2 H2O + PAS_chr3_0024_G2M9 → 2 D-Glucose + PAS_chr3_0024_G1M9 | endoplasmic reticulum | - | - | -
PAS_chr3_0024_ERNG_FLIII_NG_sec_Rot2p_complex: PAS_chr3_0024_ERNG_FLIII_NG_Rot2p_complex ER Glycan trimming III | 2 H2O + PAS_chr3_0024_G1M9 → 2 D-Glucose + PAS_chr3_0024_M9 | endoplasmic reticulum | - | - | -
PAS_chr3_0024_ERNG_FLIV_NG_sec_Mns1p_complex: PAS_chr3_0024_ERNG_FLIV_NG_Mns1p_complex ER demanosylation I | 2 H2O + PAS_chr3_0024_M9 → 2 D-Mannose + PAS_chr3_0024_M8 | endoplasmic reticulum | - | - | -
PAS_chr3_0024_COPII_TransM_ERGL1B_sec_Sec12p_Sar1p_Sec23p_Sec24p_Bet1p_Bos1p_complex: PAS_chr3_0024_M8_COPII_TransM_ERGL1B_sec_Sec12p_Sar1p_Sec23p_Sec24p_Bet1p_Bos1p_complex Pre budding complex forming for soluble proteins | H2O + GTP + PAS_chr3_0024_M8 → Phosphate + H+ + GDP + PAS_chr3_0024_M8_COP_coated | endoplasmic reticulum | - | - | -
PAS_chr3_0024_COPII_TransM_ERGL1B_sec_Sec12p_Sar1p_Shl23p_Lst1p_Bet1p_Bos1p_complex: PAS_chr3_0024_M8_COPII_TransM_ERGL1B_sec_Sec12p_Sar1p_Shl23p_Lst1p_Bet1p_Bos1p_complex Pre budding complex forming for soluble proteins | H2O + GTP + PAS_chr3_0024_M8 → Phosphate + H+ + GDP + PAS_chr3_0024_M8_COP_coated | endoplasmic reticulum | - | - | -
PAS_chr3_0024_misfold_ERAD_sec_Kar2p_complex: PAS chr3 0024 M9 ERAD misfold sec Kar2p complex | 17 ATP + 17 H2O + PAS_chr3_0024_M9 → 17 ADP + 17 Phosphate + 17 H+ + PAS_chr3_0024_M9_misf | endoplasmic reticulum | - | - | -
PAS_chr3_0024_ERAD2B: PAS chr3 0024 M9 ERAD2B | PAS_chr3_0024_M9_misf → PAS_chr3_0024_M9_misf_G1 | endoplasmic reticulum | - | - | -
PAS_chr3_0024_ERAD3A_sec_Mns1p_complex: PAS_chr3_0024_M9_ER demanosylation_s_ERAD3A_sec_Mns1p_complex | 2 H2O + PAS_chr3_0024_M9_misf_G1 → 2 D-Mannose + PAS_chr3_0024_M9_misf_G2 | endoplasmic reticulum | - | - | -
PAS_chr3_0024_ERAD4A_sec_Mnl1p_Pdi1p_complex: PAS_chr3_0024_M9_ERNG_FL_NG_Htm1p_Pdi1P complex ER demanosylation | 2 H2O + PAS_chr3_0024_M9_misf_G2 → 2 D-Mannose + PAS_chr3_0024_M9_misf_G3 | endoplasmic reticulum | - | - | -
PAS_chr3_0024_ERAD5B: PAS chr3 0024 M9 GPImisfoldII | PAS_chr3_0024_M9_misf_G3 → PAS_chr3_0024_M9_misf_G4 | endoplasmic reticulum | - | - | -
PAS_chr3_0024_ERADL_sec_Ubc6p_Ubc7p_Yos9p_Hrd1p_Hrd3p_Der1p_Usa1p_complex: PAS_chr3_0024_M9_Survaliancecplx formation of misfoled protein_Yos9p_Hrd3p_Hrd1p_Usa1p_Der1p | PAS_chr3_0024_M9_misf_G4 → PAS_chr3_0024_M9_misf_G5 | endoplasmic reticulum | - | - | -
PAS_chr3_0024_cycle_accumulation: PAS chr3 0024 M9 cycle accumulation | PAS_chr3_0024_M9_misf → PAS_chr3_0024_M9_misf2 | endoplasmic reticulum | - | - | -
PAS_chr3_0024_cycle_accumulation_sec_acc_Kar2p_complex: PAS chr3 0024 M9 cycle accumulation sec acc kar2p complex | 170 ATP + 170 H2O + PAS_chr3_0024_M9_misf2 → 170 ADP + 170 Phosphate + 170 H+ + PAS_chr3_0024_M9_misfolding_acc | endoplasmic reticulum | - | - | -
PAS_chr3_0036_Post_translation_PSTA_sec_RAC_complex | PAS_chr3_0036_peptide → PAS_chr3_0036_translocate_1 | cytoplasm | - | - | -
PAS_chr3_0036_Post_translation_PSTA_sec_Ssa1_Ydj1_Snl1_complex | H2O + ATP + PAS_chr3_0036_translocate_1 → H+ + Phosphate + ADP + PAS_chr3_0036_translocate_2 | cytoplasm | - | - | -
PAS_chr3_0036_Post_translation_PSTA_sec_SEC61SEC63C_complex | PAS_chr3_0036_translocate_2 → PAS_chr3_0036_translocate_3 | cytoplasm | - | - | -
PAS_chr3_0036_ERNG_NG_sec_OSTC_complex: PAS_chr3_0036_ERNG_NG_OSTC_complex ER N-glycosylation | 2 (Glc)3(GlcNAc)2(Man)9(PP-Dol)1 + PAS_chr3_0036 → 2 Dolichyl phosphate + PAS_chr3_0036_G3M9 | endoplasmic reticulum | - | - | -
PAS_chr3_0036_ERNG_FLI_NG_sec_Cwh41p_complex: PAS_chr3_0036_ERNG_FLI_NG_Cwh41p_complex ER Glycan trimming I | 2 H2O + PAS_chr3_0036_G3M9 → 2 D-Glucose + PAS_chr3_0036_G2M9 | endoplasmic reticulum | - | - | -
PAS_chr3_0036_ERNG_FLII_NG_sec_Rot2p_complex: PAS_chr3_0036_ERNG_FLII_NG_Rot2p_complex ER Glycan trimming II | 2 H2O + PAS_chr3_0036_G2M9 → 2 D-Glucose + PAS_chr3_0036_G1M9 | endoplasmic reticulum | - | - | -
PAS_chr3_0036_ERNG_FLIII_NG_sec_Rot2p_complex: PAS_chr3_0036_ERNG_FLIII_NG_Rot2p_complex ER Glycan trimming III | 2 H2O + PAS_chr3_0036_G1M9 → 2 D-Glucose + PAS_chr3_0036_M9 | endoplasmic reticulum | - | - | -
PAS_chr3_0036_ERNG_FLIV_NG_sec_Mns1p_complex: PAS_chr3_0036_ERNG_FLIV_NG_Mns1p_complex ER demanosylation I | 2 H2O + PAS_chr3_0036_M9 → 2 D-Mannose + PAS_chr3_0036_M8 | endoplasmic reticulum | - | - | -
PAS_chr3_0036_COPII_normal_ERGL1A_sec_Sec12p_Sar1p_Sec23p_Sec24p_Erv29p_Bet1p_Bos1p_complex: PAS_chr3_0036_M8_s_COPII_normal_ERGL1A_sec_Sec12p_Sar1p_Sec23p_Sec24p_Erv29p_Bet1p_Bos1p_complex Pre budding complex forming for soluble proteins | H2O + GTP + PAS_chr3_0036_M8 → Phosphate + H+ + GDP + PAS_chr3_0036_M8_COP_coated | endoplasmic reticulum | - | - | -
PAS_chr3_0036_COPII_normal_ERGL1A_sec_Sec12p_Sar1p_Shl23p_Lst1p_Erv29p_Bet1p_Bos1p_complex: PAS_chr3_0036_M8_s_COPII_normal_ERGL1A_sec_Sec12p_Sar1p_Shl23p_Lst1p_Erv29p_Bet1p_Bos1p_complex Pre budding complex forming for soluble proteins | H2O + GTP + PAS_chr3_0036_M8 → Phosphate + H+ + GDP + PAS_chr3_0036_M8_COP_coated | endoplasmic reticulum | - | - | -